One subsystem of Nitrosococcus oceani ATCC 19707 (ModelSEED/ProjectNotebooks), a genome-scale metabolic model of Nitrosococcus oceani ATCC 19707: 3 reactions and 2 genes.
The model file names no subsystems; reactions are grouped by the subsystem or pathway that their identifiers have in BiGG, VMH, KEGG or MetaCyc, so a group may be only a fragment of its pathway.

- 2-Oxo-6-aminocaproate → H2O + delta1-Piperideine-2-carboxylate + H+ in the cytosol. 6-Amino-2-oxohexanoate cyclation, spontaneous (no gene).
- L-Lysine ⇌ L-beta-Lysine in the cytosol. L-Lysine 2,3-aminomutase (EC 5.4.3.2), encoded by peg_2433.
- NADH + Crotonyl-CoA + H+ → Butyryl-CoA + NAD in the cytosol. Butanoyl-CoA:(acceptor) 2,3-oxidoreductase (EC 1.3.1.44, 1.3.8.1), encoded by peg_2861.

Genes: peg_2433, peg_2861

Subsystem: Lysine degradation